One subsystem of AGORA2 Enterococcus faecium VAN 327, a genome-scale metabolic model of Enterococcus faecium VAN 327, version 2.01: 11 reactions and 11 genes.

1. N-Acetylglucosamine Kinase, EC 2.7.1.59
   N-acetyl-D-glucosamine + ATP => N-acetyl-D-glucosamine 6-phosphate(2-) + ADP + H+  (cytosol)

2. N-Acetylglucosamine-6-Phosphate Deacetylase, EC 3.5.1.25
   N-acetyl-D-glucosamine 6-phosphate(2-) + H2O => Acetate + D-Glucosamine 6-phosphate  (cytosol)
   Genes: WQ1_RS08450

3. Glucosamine-6-Phosphate Deaminase, EC 3.5.99.6
   D-Glucosamine 6-phosphate + H2O => D-Fructose 6-phosphate + Ammonium  (cytosol)
   Genes: WQ1_RS13160

4. Glutamine-Fructose-6-Phosphate Transaminase, EC 2.6.1.16
   D-Fructose 6-phosphate + L-glutamine => D-Glucosamine 6-phosphate + L-glutamate  (cytosol)
   Genes: 1169279.3.1571.peg

5. N-acetylmannosamine 6-phosphate epimerase, EC 5.1.3.9
   N-acetyl-D-mannosamine 6-phosphate(2-) <=> N-acetyl-D-glucosamine 6-phosphate(2-)  (cytosol)
   Genes: WQ1_RS09840 or WQ1_RS11505

6. N-Acetyl-D-Mannosamine Kinase, EC 2.7.1.60
   N-acetyl-D-mannosamine + ATP => N-acetyl-D-mannosamine 6-phosphate(2-) + ADP + H+  (cytosol)
   Genes: WQ1_RS07070

7. UDP-N-Acetylglucosamine Diphosphorylase, EC 2.7.7.23
   N-Acetyl-D-glucosamine 1-phosphate + H+ + UTP => Diphosphate + UDP-N-acetyl-alpha-D-glucosamine(2-)  (cytosol)
   Genes: 1169279.3.2613_5_4.peg

8. UDP-N-acetylglucosamine 2-epimerase, EC 5.1.3.14
   UDP-N-acetyl-alpha-D-glucosamine(2-) <=> UDP-N-acetyl-D-mannosamine  (cytosol)

9. beta-1,4-N-acetylmannosaminyltransferase, EC 2.4.1.187
   UDP-N-acetyl-D-mannosamine + Undecaprenyl diphospho N-acetyl-glucosamine <=> N-Acetyl-beta-D-mannosaminyl-1,4-N-acetyl-D- glucosaminyldiphosphoundecaprenol + H+ + UDP  (cytosol)

10. UDP-N-Acetylglucosamine 4-Epimerase, EC 5.1.3.7
   UDP-N-acetyl-alpha-D-glucosamine(2-) <=> UDP-N-acetyl-D-galactosamine(2-)  (cytosol)
   Genes: WQ1_RS15775 or WQ1_RS11195

11. UDP-N-acetylglucosamine 1-carboxyvinyltransferase (EC 2.5.1.7)
   Phosphoenolpyruvate + UDP-N-acetyl-alpha-D-glucosamine(2-) <=> phosphate + UDP-N-acetyl-3-O-(1-carboxyvinyl)-D-glucosamine  (cytosol)
   Genes: WQ1_RS07050 or WQ1_RS16415

Genes: WQ1_RS08450, WQ1_RS09840, WQ1_RS11505, WQ1_RS07070, WQ1_RS13160, 1169279.3.1571.peg, WQ1_RS15775, WQ1_RS11195, WQ1_RS07050, WQ1_RS16415, 1169279.3.2613_5_4.peg

Subsystem: Aminosugar metabolism